Organism: Homo sapiens
Category: Metabolic

Summary:
A triglyceride (TG, triacylglycerol, TAG, or triacylglyceride) is an ester derived from glycerol and three fatty acids. Triglycerides are the main constituents of body fat in humans and other animals, as well as vegetable fat. They are also present in the blood to enable the bidirectional transference of adipose fat and blood glucose from the liver, and are a major component of human skin oils. (Wikipedia) De novo biosynthesis of triglycerides is also known as the phosphatidic acid pathway, and it is mainly associated with the liver and adipose tissue. All membrane-localized enzymes are coloured dark green in the image. First, dihydroxyacetone phosphate (or glycerone phosphate) from glycolysis is used by the cytosolic enzyme glycerol-3-phosphate dehydrogenase [NAD(+)] to synthesize sn-glycerol 3-phosphate. Second, the mitochondrial outer membrane enzyme glycerol-3-phosphate acyltransferase esterifies an acyl-group to the sn-1 position of sn-glycerol 3-phosphate to form 1-acyl-sn-glycerol 3-phosphate (lysophosphatidic acid or LPA). The next three steps are localized to the endoplasmic reticulum membrane. The enzyme 1-acyl-sn-glycerol-3-phosphate acyltransferase converts LPA into phosphatidic acid (1,2-diacyl-sn-glycerol 3-phosphate) by esterifying an acyl-group to the sn-2 position of the glycerol backbone. Next, magnesium-dependent phosphatidate phosphatase catalyzes the conversion of phosphatidic acid into diacylglycerol. Last, the enzyme diacylglycerol O-acyltransferase synthesizes triacylglycerol from diacylglycerol and a fatty acyl-CoA.

Reactions and transport:
1. NADH + Dihydroxyacetone phosphate + Hydrogen Ion => NAD + Glycerol 3-phosphate; enzyme: Glycerol-3-phosphate dehydrogenase [NAD(+)], cytoplasmic (GPD1)
2. Isodocosanoyl-CoA + Glycerol 3-phosphate => Coenzyme A + LPA(i-22:0/0:0); enzyme: Glycerol-3-phosphate acyltransferase 1, mitochondrial (GPAM)
3. Heptadecanoyl-CoA + LPA(i-22:0/0:0) => Coenzyme A + PA(i-22:0/17:0); enzyme: 1-acyl-sn-glycerol-3-phosphate acyltransferase alpha (AGPAT1)
4. Water + PA(i-22:0/17:0) => DG(i-22:0/17:0/0:0) + Phosphate; enzyme: Phosphatidate phosphatase LPIN1 (LPIN1)
5. DG(i-22:0/17:0/0:0) + Tridecanoyl-CoA => Coenzyme A + TG(i-22:0/17:0/13:0); enzyme: Diacylglycerol O-acyltransferase 1 (DGAT1)

Linked pathways:
Glycolysis via Dihydroxyacetone phosphate

Proteins:
Glycerol-3-phosphate acyltransferase 1, mitochondrial (GPAM, Q9HCL2); Glycerol-3-phosphate dehydrogenase [NAD(+)], cytoplasmic (GPD1, P21695); 1-acyl-sn-glycerol-3-phosphate acyltransferase alpha (AGPAT1, Q99943); Diacylglycerol O-acyltransferase 1 (DGAT1, O75907); Phosphatidate phosphatase LPIN1 (LPIN1, Q14693)

Metabolites:
Coenzyme A; DG(i-22:0/17:0/0:0); Dihydroxyacetone phosphate; Glycerol 3-phosphate; Heptadecanoyl-CoA; Hydrogen Ion; Isodocosanoyl-CoA; LPA(i-22:0/0:0); NAD; NADH; PA(i-22:0/17:0); Phosphate; TG(i-22:0/17:0/13:0); Tridecanoyl-CoA; Water

References:
PMID 18238778, PMID 21873652, PMID 16214399, PMID 8944226, PMID 24549054, PMID 7772607, PMID 14702039, PMID 17974005

Pathway: De Novo Triacylglycerol Biosynthesis TG(i-22:0/17:0/13:0) (SMP0041755, PW042659)